SRR9205716.asm1 (Gibbons-Lab/2021_microbiome_course_data): Murein Recycling
Organism: an organism or community that the file does not name
35 reactions and 17 genes.
The model file names no subsystems; reactions are grouped by the subsystem or pathway that their identifiers have in BiGG, VMH, KEGG or MetaCyc, so a group may be only a fragment of its pathway.

1. D-alanine-D-alanine dipeptidase (ALAALAD), EC 3.4.13.22
   D-Alanyl-D-alanine + H2O → 2 D-Alanine  (cytosol)
   Genes: k141_99_94

2. L-alanyl-gamma-glutamate epimerase (ALAGLUE), EC 5.1.1.20
   L-alanine-D-glutamate ⇌ L-alanine-L-glutamate  (cytosol)

3. L-alanyl-gamma-L-glutamate peptidase (LALGP), EC 3.4.13.18
   L-alanine-L-glutamate + H2O → L-Alanine + L-Glutamate  (cytosol)
   Genes: k141_129_120 or k141_97_113

4. Murein D,D-endopeptidase (murein3px4p) (periplasm) (MDDEP2pp)
   H2O + Two disacharide linked murein units, tripeptide crosslinked tetrapeptide (A2pm->D-ala) (middle of chain) → Two linked disacharide tetrapeptide and tripeptide murein units (uncrosslinked, middle of chain)  (periplasm)
   Genes: k141_35_95 or k141_73_9 or k141_97_130

5. Murein lytic transglycosylase (murein4p3p) (periplasm) (MLTGY2pp)
   Two linked disacharide tetrapeptide and tripeptide murein units (uncrosslinked, middle of chain) → N-Acetyl-D-glucosamine(anhydrous)N-Acetylmuramyl-tripeptide + N-Acetyl-D-glucosamine(anhydrous)N-Acetylmuramyl-tetrapeptide  (periplasm)
   Genes: k141_31_51 or k141_34_9 or k141_97_127

6. N-Acetyl-D-glucosamine(anhydrous)N-Acetylmuramyl-tripeptide amidase (periplasm) (AGM3PApp)
   N-Acetyl-D-glucosamine(anhydrous)N-Acetylmuramyl-tripeptide + H2O → L-alanine-D-glutamate-meso-2,6-diaminoheptanedioate + N-Acetyl-D-glucosamine(anhydrous)N-Acetylmuramic acid  (periplasm)
   Genes: k141_122_27

7. GlcNAc-anhMurNAc transport in via proton symport (periplasm) (AGMt2pp)
   N-Acetyl-D-glucosamine(anhydrous)N-Acetylmuramic acid [periplasm] + H+ [periplasm] → N-Acetyl-D-glucosamine(anhydrous)N-Acetylmuramic acid [cytosol] + H+ [cytosol]
   Genes: k141_99_180

8. N-Acetyl-D-glucosamine(anhydrous)N-Acetylmuramyl beta -1,4-N-acetylglucosaminidase (AGMH)
   N-Acetyl-D-glucosamine(anhydrous)N-Acetylmuramic acid + H2O → N-Acetyl-D-glucosamine + 1,6-anhydrous-N-Acetylmuramate  (cytosol)
   Genes: k141_108_53 or k141_99_228

9. N-acetylglucosamine kinase (ACGAMK), EC 2.7.1.59
   N-Acetyl-D-glucosamine + ATP → N-Acetyl-D-glucosamine 6-phosphate + ADP + H+  (cytosol)

10. 1,6-anhydrous-N-Acetylmuramate kinase (ANHMK)
   1,6-anhydrous-N-Acetylmuramate + ATP + H2O → N-acetylmuramate 6-phosphate + ADP + H+  (cytosol)

11. GlcNAc-anhMurNAc tripeptide transport in via proton symport (periplasm) (AGM3Pt2pp)
   N-Acetyl-D-glucosamine(anhydrous)N-Acetylmuramyl-tripeptide [periplasm] + H+ [periplasm] → N-Acetyl-D-glucosamine(anhydrous)N-Acetylmuramyl-tripeptide [cytosol] + H+ [cytosol]
   Genes: k141_99_180

12. N-Acetyl-D-glucosamine(anhydrous)N-Acetylmuramyl-tripeptide amidase (AGM3PA)
   N-Acetyl-D-glucosamine(anhydrous)N-Acetylmuramyl-tripeptide + H2O → L-alanine-D-glutamate-meso-2,6-diaminoheptanedioate + N-Acetyl-D-glucosamine(anhydrous)N-Acetylmuramic acid  (cytosol)
   Genes: k141_122_27

13. UDP-N-acetylmuramate:L-alanyl-gamma-D-glutamyl-meso-diaminopimelate ligase (UM3PL)
   L-alanine-D-glutamate-meso-2,6-diaminoheptanedioate + ATP + UDP-N-acetylmuramate → ADP + H+ + Phosphate + UDP-N-acetylmuramoyl-L-alanyl-D-gamma-glutamyl-meso-2,6-diaminopimelate  (cytosol)
   Genes: k141_99_345

14. N-Acetyl-D-glucosamine(anhydrous)N-Acetylmuramyl-tripeptide beta -1,4-N-acetylglucosaminidase (AGM3PH)
   N-Acetyl-D-glucosamine(anhydrous)N-Acetylmuramyl-tripeptide + H2O → N-Acetyl-D-glucosamine + 1,6-anhydrous-N-Acetylmuramyl-tripeptide  (cytosol)
   Genes: k141_108_53 or k141_99_228

15. Anhydrous-N-Acetylmuramyl-tripeptide amidase (AM3PA)
   1,6-anhydrous-N-Acetylmuramyl-tripeptide + H2O → L-alanine-D-glutamate-meso-2,6-diaminoheptanedioate + 1,6-anhydrous-N-Acetylmuramate  (cytosol)
   Genes: k141_122_27

16. N-Acetyl-D-glucosamine(anhydrous)N-Acetylmuramyl-tetrapeptide amidase (periplasm) (AGM4PApp)
   N-Acetyl-D-glucosamine(anhydrous)N-Acetylmuramyl-tetrapeptide + H2O → L-alanine-D-glutamate-meso-2,6-diaminoheptanedioate-D-alanine + N-Acetyl-D-glucosamine(anhydrous)N-Acetylmuramic acid  (periplasm)
   Genes: k141_122_27

17. Tetrapeptide L,D-carboxypeptidase (periplasm) (4PCPpp)
   L-alanine-D-glutamate-meso-2,6-diaminoheptanedioate-D-alanine + H2O → L-alanine-D-glutamate-meso-2,6-diaminoheptanedioate + D-Alanine  (periplasm)
   Genes: k141_73_9

18. N-Acetyl-D-glucosamine(anhydrous)N-Acetylmuramyl-tetrapeptide L,D-carboxypeptidase (periplasmic) (AGM4PCPpp)
   N-Acetyl-D-glucosamine(anhydrous)N-Acetylmuramyl-tetrapeptide + H2O → D-Alanine + N-Acetyl-D-glucosamine(anhydrous)N-Acetylmuramyl-tripeptide  (periplasm)
   Genes: k141_73_9

19. GlcNAc-anhMurNAc tetrapeptide transport in via proton symport (periplasm) (AGM4Pt2pp)
   N-Acetyl-D-glucosamine(anhydrous)N-Acetylmuramyl-tetrapeptide [periplasm] + H+ [periplasm] → N-Acetyl-D-glucosamine(anhydrous)N-Acetylmuramyl-tetrapeptide [cytosol] + H+ [cytosol]
   Genes: k141_99_180

20. N-Acetyl-D-glucosamine(anhydrous)N-Acetylmuramyl-tetrapeptide amidase (AGM4PA)
   N-Acetyl-D-glucosamine(anhydrous)N-Acetylmuramyl-tetrapeptide + H2O → L-alanine-D-glutamate-meso-2,6-diaminoheptanedioate-D-alanine + N-Acetyl-D-glucosamine(anhydrous)N-Acetylmuramic acid  (cytosol)
   Genes: k141_122_27

21. Tetrapeptide L,D-carboxypeptidase (4PCP)
   L-alanine-D-glutamate-meso-2,6-diaminoheptanedioate-D-alanine + H2O → L-alanine-D-glutamate-meso-2,6-diaminoheptanedioate + D-Alanine  (cytosol)
   Genes: k141_13_394

22. UDP-N-acetylmuramate:L-alanyl-gamma-D-glutamyl-meso-diaminopimelate-D-alanine ligase (UM4PL)
   L-alanine-D-glutamate-meso-2,6-diaminoheptanedioate-D-alanine + ATP + UDP-N-acetylmuramate → ADP + H+ + Phosphate + UDP-N-acetylmuramoyl-L-alanyl-D-gamma-glutamyl-meso-2,6-diaminopimelate-D-alanine  (cytosol)
   Genes: k141_99_345

23. UDP-N-acetylmuramoyl-L-alanyl-D-gamma-glutamyl-meso-2,6-diaminopimelate-D-alanine L,D-carboxypeptidase (UM4PCP)
   H2O + UDP-N-acetylmuramoyl-L-alanyl-D-gamma-glutamyl-meso-2,6-diaminopimelate-D-alanine → D-Alanine + UDP-N-acetylmuramoyl-L-alanyl-D-gamma-glutamyl-meso-2,6-diaminopimelate  (cytosol)
   Genes: k141_13_394

24. N-Acetyl-D-glucosamine(anhydrous)N-Acetylmuramyl-tetrapeptide L,D-carboxypeptidase (AGM4PCP)
   N-Acetyl-D-glucosamine(anhydrous)N-Acetylmuramyl-tetrapeptide + H2O → D-Alanine + N-Acetyl-D-glucosamine(anhydrous)N-Acetylmuramyl-tripeptide  (cytosol)
   Genes: k141_13_394

25. N-Acetyl-D-glucosamine(anhydrous)N-Acetylmuramyl-tetrapeptide beta -1,4-N-acetylglucosaminidase (AGM4PH)
   N-Acetyl-D-glucosamine(anhydrous)N-Acetylmuramyl-tetrapeptide + H2O → N-Acetyl-D-glucosamine + 1,6-anhydrous-N-Acetylmuramyl-tetrapeptide  (cytosol)
   Genes: k141_108_53 or k141_99_228

26. Anhydrous-N-Acetylmuramyl-tetrapeptide amidase (AM4PA)
   1,6-anhydrous-N-Acetylmuramyl-tetrapeptide + H2O → L-alanine-D-glutamate-meso-2,6-diaminoheptanedioate-D-alanine + 1,6-anhydrous-N-Acetylmuramate  (cytosol)
   Genes: k141_122_27

27. Anhydrous-N-Acetylmuramyl-tetrapeptide L,D-carboxypeptidase (AM4PCP)
   1,6-anhydrous-N-Acetylmuramyl-tetrapeptide + H2O → D-Alanine + 1,6-anhydrous-N-Acetylmuramyl-tripeptide  (cytosol)
   Genes: k141_13_394

28. Murein D,D-endopeptidase (murein5px4p) (periplasm) (MDDEP3pp)
   H2O + Two disacharide linked murein units, pentapeptide crosslinked tetrapeptide (A2pm->D-ala) (middle of chain) → Two linked disacharide pentapeptide and tetrapeptide murein units (uncrosslinked, middle of chain)  (periplasm)
   Genes: k141_35_95 or k141_73_9 or k141_97_130

29. Murein D,D-endopeptidase (murein4px4px4p) (periplasm) (MDDEP4pp)
   H2O + Three disacharide linked murein units (tetrapeptide crosslinked tetrapeptide (A2pm->D-ala) & tetrapeptide corsslinked tetrapeptide (A2pm->D-ala)) (middle of chain) → Three disacharide linked murein units (tetrapeptide crosslinked tetrapeptide (A2pm->D-ala), one uncrosslinked tetrapaptide) (middle of chain)  (periplasm)
   Genes: k141_35_95 or k141_73_9 or k141_97_130

30. Murein lytic transglycosylase (murein4px4p4p) (periplasm) (MLTGY4pp)
   Three disacharide linked murein units (tetrapeptide crosslinked tetrapeptide (A2pm->D-ala), one uncrosslinked tetrapaptide) (middle of chain) → N-Acetyl-D-glucosamine(anhydrous)N-Acetylmuramyl-tetrapeptide + Two disacharide linked murein units, tetrapeptide corsslinked tetrapeptide (A2pm->D-ala) (middle of chain)  (periplasm)
   Genes: k141_31_51 or k141_34_9 or k141_97_127

31. Murein D,D-endopeptidase (murein4px4p) (periplasm) (MDDEP1pp)
   H2O + Two disacharide linked murein units, tetrapeptide corsslinked tetrapeptide (A2pm->D-ala) (middle of chain) → Two linked disacharide tetrapeptide murein units (uncrosslinked, middle of chain)  (periplasm)
   Genes: k141_35_95 or k141_73_9 or k141_97_130

32. Murein lytic transglycosylase (murein4p4p) (periplasm) (MLTGY1pp)
   Two linked disacharide tetrapeptide murein units (uncrosslinked, middle of chain) → 2 N-Acetyl-D-glucosamine(anhydrous)N-Acetylmuramyl-tetrapeptide  (periplasm)
   Genes: k141_31_51 or k141_34_9 or k141_97_127

33. Murein L,D-endopeptidase (murein3px3p) (periplasm) (MLDEP1pp)
   H2O + Two disacharide linked murein units, tripeptide crosslinked tripeptide (A2pm->A2pm) (middle of chain) → Two linked disacharide tripeptide murein units (uncrosslinked, middle of chain)  (periplasm)
   Genes: k141_112_76 or k141_97_130 or k141_99_273

34. Murein lytic transglycosylase (murein3p3p) (periplasm) (MLTGY3pp)
   Two linked disacharide tripeptide murein units (uncrosslinked, middle of chain) → 2 N-Acetyl-D-glucosamine(anhydrous)N-Acetylmuramyl-tripeptide  (periplasm)
   Genes: k141_31_51 or k141_34_9 or k141_97_127

35. Murein L,D-endopeptidase (murein5px3p) (periplasm) (MLDEP2pp)
   H2O + Two disacharide linked murein units, pentapeptide corsslinked tripeptide (A2pm->A2pm) (middle of chain) → Two linked disacharide pentapeptide and tripeptide murein units (uncrosslinked, middle of chain)  (periplasm)
   Genes: k141_112_76 or k141_97_130 or k141_99_273

Genes: k141_13_394, k141_73_9, k141_122_27, k141_108_53, k141_99_228, k141_99_180, k141_99_94, k141_129_120, k141_97_113, k141_35_95, k141_97_130, k141_112_76, k141_99_273, k141_31_51, k141_34_9, k141_97_127, k141_99_345